Histidine metabolism in Homo sapiens
Subsystem of blankName (saracardoso/Metabolic_Models), a genome-scale metabolic model of Homo sapiens. It holds 15 reactions and 45 genes.

reaction | equation | compartment | EC | gene rule | PMID
MAR04658 | 5-formiminotetrahydrofolate + glutamate → H+ + N-formimino-L-glutamate + THF | cytosol | 2.1.2.5 | FTCD | 10773664, 13672973, 14697341, 15272307, 7050870, 9677387 Closed in the default model.
MAR04606: Formation of homocarnosine | 4-aminobutyrate + ATP + histidine → AMP + H+ + homocarnosine + PPi | cytosol | 6.3.2.11 | CARNS1 | 448355, 487087 Closed in the default model.
MAR04607: Hydrolysis of homocarnosine | H2O + homocarnosine → 4-aminobutyrate + histidine | cytosol | 3.4.13.18, 3.4.13.20 | CNDP2 or CNDP1 | 2334521, 4026801 Closed in the default model.
MAR04428 | H+ + histidine → CO2 + histamine | cytosol | 4.1.1.22, 4.1.1.28 | DDC or HDC | 11513473, 6778871
MAR04429 | histamine + SAM → H+ + N-methylhistamine + SAH | cytosol | 2.1.1.8 | HNMT | -
MAR04430 | H2O + N-methylhistamine + O2 → H+ + H2O2 + methylimidazole-acetaldehyde + NH3 | cytosol | 1.4.3.4 | AOC1 or MAOB or AOC3 or AOC2 or MAOA | -
MAR04431 | H2O + methylimidazole-acetaldehyde + NAD+ → 2 H+ + methylimidazoleacetic acid + NADH | cytosol | 1.2.1.5 | ALDH3B1 or ALDH3A1 or ALDH3B2 or ALDH1A3 | -
MAR08783 | H2O + histamine + O2 → H+ + H2O2 + imidazole-4-acetaldehyde + NH3 | cytosol | 1.4.3.6, 1.4.3.21, 1.4.3.22 | AOC1 or AOC3 or AOC2 | -
MAR08784 | H2O + imidazole-4-acetaldehyde + NAD+ → 2 H+ + imidazole-4-acetate + NADH | cytosol | 1.2.1.3 | ALDH3A2 or ALDH2 or ALDH1B1 or ALDH9A1 or ALDH7A1 | -
MAR04437 | histidine → H+ + NH3 + urocanate | cytosol | 4.3.1.3 | HAL | 9432011
MAR04712 | H2O + urocanate → 4-imidazolone-5-propanoate | cytosol | 4.2.1.49 | UROC1 | 14702039 Closed in the default model.
MAR04660 | 4-imidazolone-5-propanoate + H2O → H+ + N-formimino-L-glutamate | cytosol | 3.5.2.7 | AMDHD1 | 13739526, 13914653 Closed in the default model.
MAR09939: Formation of Methyl-Histidine | histidine + SAM ⇌ H+ + SAH + 3-Methylhistidine | cytosol | 2.1.1.- | - | 21962087
MAR05338 | acetyl-CoA + S-[2-carboxy-1-(1H-imidazol-4-yl)ethyl]-L-cysteine → CoA + H+ + N-acetyl-S-[2-carboxy-1-(1H-imidazol-4-yl)ethyl]-L-cysteine | cytosol | 2.3.1.199 | ELOVL5 or ELOVL1 or ELOVL4 or ELOVL3 or ELOVL7 or ELOVL6 or ELOVL2 | 8898873, 11669511 Closed in the default model.
MAR05339 | H2O + N-acetyl-S-[2-carboxy-1-(1H-imidazol-4-yl)ethyl]-L-cysteine → acetate + S-[2-carboxy-1-(1H-imidazol-4-yl)ethyl]-L-cysteine | cytosol | 3.5.1.- | SIRT2 or SIRT6 or ACER3 or SIRT1 or SIRT5 or OARD1 or ACY3 or MACROD1 or NAAA or SIRT3 or NTAQ1 or NTAN1 or MACROD2 or SIRT7 | 11669511, 8898873 Closed in the default model.

Genes: CARNS1, CNDP2, CNDP1, DDC, HDC, HNMT, AOC1, MAOB, AOC3, AOC2, MAOA, ALDH3B1, ALDH3A1, ALDH3B2, ALDH1A3, HAL, FTCD, AMDHD1, UROC1, ELOVL5, ELOVL1, ELOVL4, ELOVL3, ELOVL7, ELOVL6, ELOVL2, SIRT2, SIRT6, ACER3, SIRT1, SIRT5, OARD1, ACY3, MACROD1, NAAA, SIRT3, NTAQ1, NTAN1, MACROD2, SIRT7, ALDH3A2, ALDH2, ALDH1B1, ALDH9A1, ALDH7A1